# Biosynthesis of secondary metabolites - Pseudomonas piscis (part 3 of 3)
KEGG pathway ppii01110
Organism: Pseudomonas piscis (Prokaryotes > Bacteria > other Gammaproteobacteria > Pseudomonas)
Derived from the reference map by orthology, which does not show that the pathway is active here.

[Further reactions]
  CDP-diacylglycerol <=> Phosphatidylserine. CDP-diacylglycerol + L-Serine <=> CMP + Phosphatidylserine (R01800, EC 2.7.8.8). Catalysed by CDP-diacylglycerol---serine O-phosphatidyltransferase: pssA (QL104_14145); CDP-diacylglycerol---serine O-phosphatidyltransferase: pssA (QL104_26735).
  Phosphatidylserine <=> Phosphatidylethanolamine. Phosphatidylserine <=> Phosphatidylethanolamine + CO2 (R02055, EC 4.1.1.65). Catalysed by phosphatidylserine decarboxylase: asd (QL104_02755).
  Phosphatidate <=> CDP-diacylglycerol. CTP + Phosphatidate <=> Diphosphate + CDP-diacylglycerol (R01799, EC 2.7.7.41). Catalysed by phosphatidate cytidylyltransferase: QL104_05870, QL104_31400.
  CDP-diacylglycerol <=> Phosphatidylcholine. CDP-diacylglycerol + Choline <=> CMP + Phosphatidylcholine (R05794, EC 2.7.8.24). Catalysed by phosphatidylcholine synthase: QL104_21115.
  Phosphatidate <=> 1-Acyl-sn-glycerol 3-phosphate. Phosphatidate + CoA <=> 1-Acyl-sn-glycerol 3-phosphate + Acyl-CoA (R02241, EC 2.3.1.51). Catalysed by 1-acyl-sn-glycerol-3-phosphate acyltransferase: QL104_00070, QL104_09635.
  Phosphatidylcholine <=> 1,2-Diacyl-sn-glycerol. Phosphatidylcholine + H2O <=> 1,2-Diacyl-sn-glycerol + Choline phosphate (R01312, EC 3.1.4.3). Catalysed by phospholipase C: QL104_15860, QL104_16500.
  1,2-Diacyl-sn-glycerol <=> Phosphatidate. ATP + 1,2-Diacyl-sn-glycerol <=> ADP + Phosphatidate (R02240, EC 2.7.1.107). Catalysed by diacylglycerol kinase (ATP): QL104_06430.
  Phosphatidylethanolamine <=> 1,2-Diacyl-sn-glycerol. Phosphatidylethanolamine + H2O <=> 1,2-Diacyl-sn-glycerol + Ethanolamine phosphate (R02052, EC 3.1.4.3). Catalysed by phospholipase C: QL104_15860, QL104_16500.
  ADP <=> ATP. ATP + NDP <=> ADP + Nucleoside triphosphate (R00331, EC 2.7.4.6). Catalysed by nucleoside-diphosphate kinase: ndk (QL104_25370).
  L-Glutamate 5-semialdehyde <=> L-Glutamyl 5-phosphate. L-Glutamate 5-semialdehyde + Orthophosphate + NADP+ <=> L-Glutamyl 5-phosphate + NADPH + H+ (R03313, EC 1.2.1.41). Catalysed by glutamate-5-semialdehyde dehydrogenase: QL104_27735.
  N-Acetyl-L-glutamate 5-semialdehyde <=> N-Acetyl-L-glutamate 5-phosphate. N-Acetyl-L-glutamate 5-semialdehyde + Orthophosphate + NADP+ <=> N-Acetyl-L-glutamate 5-phosphate + NADPH + H+ (R03443, EC 1.2.1.38). Catalysed by N-acetyl-gamma-glutamyl-phosphate reductase: argC (QL104_28430).
  L-Ornithine <=> Putrescine. L-Ornithine <=> Putrescine + CO2 (R00670, EC 4.1.1.17). Catalysed by ornithine decarboxylase: QL104_04385.
  sn-Glycerol 3-phosphate <=> Glycerone phosphate. sn-Glycerol 3-phosphate + NAD+ <=> Glycerone phosphate + NADH + H+ (R00842, EC 1.1.1.94). Catalysed by glycerol-3-phosphate dehydrogenase (NAD(P)+): QL104_09080.
  sn-Glycerol 3-phosphate <=> Glycerone phosphate. sn-Glycerol 3-phosphate + NADP+ <=> Glycerone phosphate + NADPH + H+ (R00844, EC 1.1.1.94). Catalysed by glycerol-3-phosphate dehydrogenase (NAD(P)+): QL104_09080.
  sn-Glycerol 3-phosphate <=> Glycerone phosphate. sn-Glycerol 3-phosphate + FAD <=> Glycerone phosphate + FADH2 (R00848, EC 1.1.5.3). Catalysed by glycerol-3-phosphate dehydrogenase: QL104_13870, glpD (QL104_24875).
  sn-Glycerol 3-phosphate <=> 1-Acyl-sn-glycerol 3-phosphate. sn-Glycerol 3-phosphate + Acyl-CoA <=> 1-Acyl-sn-glycerol 3-phosphate + CoA (R00851, EC 2.3.1.15). Catalysed by glycerol-3-phosphate O-acyltransferase: plsB (QL104_05770).
  sn-Glycerol 3-phosphate <=> 1-Acyl-sn-glycerol 3-phosphate. Acyl phosphate + sn-Glycerol 3-phosphate <=> 1-Acyl-sn-glycerol 3-phosphate + Orthophosphate (R12241, EC 2.3.1.275). Catalysed by acyl phosphate:glycerol-3-phosphate acyltransferase: plsY (QL104_28645).
  D-Ribulose 5-phosphate <=> D-Xylulose 5-phosphate (R01529, EC 5.1.3.1). Catalysed by ribulose-phosphate 3-epimerase: rpe (QL104_28505).
  2-Polyprenyl-6-methoxyphenol <=> 2-Polyprenyl-6-methoxy-1,4-benzoquinone. 2-Polyprenyl-6-methoxyphenol + Oxygen <=> 2-Polyprenyl-6-methoxy-1,4-benzoquinone + H2O (R08773, EC 1.14.13.-). Catalysed by 2-octaprenyl-6-methoxyphenol hydroxylase: ubiH.
  2-Polyprenyl-6-methoxy-1,4-benzoquinone <=> 2-Polyprenyl-3-methyl-6-methoxy-1,4-benzoquinone. 2-Polyprenyl-6-methoxy-1,4-benzoquinone + S-Adenosyl-L-methionine <=> 2-Polyprenyl-3-methyl-6-methoxy-1,4-benzoquinone + S-Adenosyl-L-homocysteine (R08774). Catalysed by demethylmenaquinone methyltransferase / 2-methoxy-6-polyprenyl-1,4-benzoquinol methylase: ubiE.
  2-Polyprenyl-3-methyl-6-methoxy-1,4-benzoquinone <=> 2-Polyprenyl-3-methyl-5-hydroxy-6-methoxy-1,4-benzoquinone. 2-Polyprenyl-3-methyl-6-methoxy-1,4-benzoquinone + Reduced acceptor + Oxygen <=> 2-Polyprenyl-3-methyl-5-hydroxy-6-methoxy-1,4-benzoquinone + Acceptor + H2O (R08775, EC 1.14.13.-). Catalysed by 3-demethoxyubiquinol 3-hydroxylase: coq7.
  D-Fructose 1,6-bisphosphate <=> Glycerone phosphate + D-Glyceraldehyde 3-phosphate (R01068, EC 4.1.2.13). Catalysed by fructose-bisphosphate aldolase, class II: fba (QL104_29245).
  D-Glyceraldehyde 3-phosphate <=> Glycerone phosphate (R01015, EC 5.3.1.1). Catalysed by triosephosphate isomerase (TIM): tpiA (QL104_04195).
  D-Glyceraldehyde 3-phosphate <=> 3-Phospho-D-glyceroyl phosphate. D-Glyceraldehyde 3-phosphate + Orthophosphate + NAD+ <=> 3-Phospho-D-glyceroyl phosphate + NADH + H+ (R01061, EC 1.2.1.12). Catalysed by glyceraldehyde 3-phosphate dehydrogenase (phosphorylating): QL104_10315, gap (QL104_24015).
  D-Glyceraldehyde 3-phosphate + D-Fructose 6-phosphate <=> D-Erythrose 4-phosphate + D-Xylulose 5-phosphate. D-Fructose 6-phosphate + D-Glyceraldehyde 3-phosphate <=> D-Erythrose 4-phosphate + D-Xylulose 5-phosphate (R01067, EC 2.2.1.1). Catalysed by transketolase: tkt (QL104_29270).
  D-Glyceraldehyde 3-phosphate + Sedoheptulose 7-phosphate <=> D-Xylulose 5-phosphate + D-Ribose 5-phosphate. Sedoheptulose 7-phosphate + D-Glyceraldehyde 3-phosphate <=> D-Ribose 5-phosphate + D-Xylulose 5-phosphate (R01641, EC 2.2.1.1). Catalysed by transketolase: tkt.
  D-Ribose 5-phosphate <=> 5-Phospho-alpha-D-ribose 1-diphosphate. ATP + D-Ribose 5-phosphate <=> AMP + 5-Phospho-alpha-D-ribose 1-diphosphate (R01049, EC 2.7.6.1). Catalysed by ribose-phosphate pyrophosphokinase: QL104_26335.
  D-Ribose 5-phosphate <=> D-Ribulose 5-phosphate (R01056, EC 5.3.1.6). Catalysed by ribose 5-phosphate isomerase A: rpiA (QL104_29855).
  D-Glyceraldehyde 3-phosphate + Sedoheptulose 7-phosphate <=> D-Erythrose 4-phosphate + D-Fructose 6-phosphate. Sedoheptulose 7-phosphate + D-Glyceraldehyde 3-phosphate <=> D-Erythrose 4-phosphate + D-Fructose 6-phosphate (R08575, EC 2.2.1.2). Catalysed by transaldolase: tal (QL104_10410).
  D-Fructose 6-phosphate <=> D-Fructose 1,6-bisphosphate. D-Fructose 1,6-bisphosphate + H2O <=> D-Fructose 6-phosphate + Orthophosphate (R00762, EC 3.1.3.11). Catalysed by fructose-1,6-bisphosphatase I: QL104_02010.
  2-Oxoadipate <=> Glutaryl-CoA. 2-Oxoadipate + CoA + NAD+ <=> Glutaryl-CoA + CO2 + NADH + H+ (R01933, EC 1.2.1.-). Catalysed by dihydrolipoyl dehydrogenase: lpdA; 2-oxoglutarate dehydrogenase E2 component (dihydrolipoamide succinyltransferase): odhB.
  Glutaryl-CoA <=> Crotonoyl-CoA. Glutaryl-CoA + Electron-transferring flavoprotein <=> Crotonoyl-CoA + Reduced electron-transferring flavoprotein + CO2 (R02488, EC 1.3.8.6). Catalysed by glutaryl-CoA dehydrogenase: QL104_00625.
  Indole <=> L-Tryptophan. L-Serine + Indole <=> L-Tryptophan + H2O (R00674, EC 4.2.1.20). Catalysed by tryptophan synthase alpha chain: trpA; tryptophan synthase beta chain: trpB.
  Urea <=> Urea-1-carboxylate. ATP + Urea + HCO3- <=> ADP + Orthophosphate + Urea-1-carboxylate (R00774, EC 6.3.4.6). Catalysed by urea/guanidine carboxylase: QL104_23665.
  L-Arginine <=> L-Citrulline. L-Arginine + H2O <=> L-Citrulline + Ammonia (R00552, EC 3.5.3.6). Catalysed by arginine deiminase: arcA (QL104_24070).
  L-Arginine <=> Agmatine. L-Arginine <=> Agmatine + CO2 (R00566, EC 4.1.1.19). Catalysed by arginine decarboxylase: QL104_17000; arginine decarboxylase: speA (QL104_03385).
  Agmatine <=> N-Carbamoylputrescine. Agmatine + H2O <=> N-Carbamoylputrescine + Ammonia (R01416, EC 3.5.3.12). Catalysed by agmatine deiminase: aguA (QL104_01590), QL104_12820, QL104_12835.
  Prephenate <=> 3-(4-Hydroxyphenyl)pyruvate. Prephenate + NAD+ <=> 3-(4-Hydroxyphenyl)pyruvate + CO2 + NADH + H+ (R01728, EC 1.3.1.12). Catalysed by cyclohexadieny/prephenate dehydrogenase / 3-phosphoshikimate 1-carboxyvinyltransferase: QL104_22365.
  Isocitrate <=> Oxalosuccinate. Isocitrate + NADP+ <=> Oxalosuccinate + NADPH + H+ (R01899, EC 1.1.1.42). Catalysed by isocitrate dehydrogenase: icd (QL104_20410), QL104_20415.
  Oxalosuccinate <=> 2-Oxoglutarate. Oxalosuccinate <=> 2-Oxoglutarate + CO2 (R00268, EC 1.1.1.42). Catalysed by isocitrate dehydrogenase: icd, QL104_20415.
  (S)-Malate <=> Oxaloacetate. (S)-Malate + Quinone <=> Oxaloacetate + Hydroquinone (R00361, EC 1.1.5.4). Catalysed by malate dehydrogenase (quinone): mqo (QL104_12765), mqo (QL104_26180).
  (S)-Malate <=> Fumarate. (S)-Malate <=> Fumarate + H2O (R01082, EC 4.2.1.2). Catalysed by fumarate hydratase, class I: QL104_24530; fumarate hydratase, class II: QL104_04585, QL104_22455.
  D-Glucose 1-phosphate <=> alpha-D-Glucose 6-phosphate (R00959, EC 5.4.2.2). Catalysed by phosphoglucomutase: pgm (QL104_14615).
  alpha-D-Glucose 6-phosphate <=> beta-D-Glucose 6-phosphate (R02739, EC 5.1.3.15, 5.3.1.9). Catalysed by glucose-6-phosphate 1-epimerase: QL104_30975; glucose-6-phosphate isomerase: pgi (QL104_26875).
  beta-D-Glucose 6-phosphate <=> D-Glucono-1,5-lactone 6-phosphate. beta-D-Glucose 6-phosphate + NADP+ <=> D-Glucono-1,5-lactone 6-phosphate + NADPH + H+ (R02736, EC 1.1.1.363, 1.1.1.49). Catalysed by glucose-6-phosphate 1-dehydrogenase: zwf (QL104_16520), zwf (QL104_23950).
  D-Glucono-1,5-lactone 6-phosphate <=> 6-Phospho-D-gluconate. D-Glucono-1,5-lactone 6-phosphate + H2O <=> 6-Phospho-D-gluconate (R02035, EC 3.1.1.31). Catalysed by 6-phosphogluconolactonase: pgl (QL104_23945); 6-phosphogluconolactonase: QL104_16920.
  6-Phospho-D-gluconate <=> D-Ribulose 5-phosphate. 6-Phospho-D-gluconate + NADP+ <=> D-Ribulose 5-phosphate + CO2 + NADPH + H+ (R01528, EC 1.1.1.44). Catalysed by 6-phosphogluconate dehydrogenase: gnd (QL104_16525).
  6-Phospho-D-gluconate <=> D-Ribulose 5-phosphate. 6-Phospho-D-gluconate + NAD+ <=> D-Ribulose 5-phosphate + CO2 + NADH + H+ (R10221, EC 1.1.1.343). Catalysed by 6-phosphogluconate dehydrogenase: gnd.
  beta-D-Glucose 6-phosphate <=> D-Glucono-1,5-lactone 6-phosphate. beta-D-Glucose 6-phosphate + NAD+ <=> D-Glucono-1,5-lactone 6-phosphate + NADH + H+ (R10907, EC 1.1.1.363). Catalysed by glucose-6-phosphate 1-dehydrogenase: zwf.
  alpha-D-Glucose 6-phosphate <=> beta-D-Fructose 6-phosphate (R02740, EC 5.3.1.9). Catalysed by glucose-6-phosphate isomerase: pgi.
  alpha-D-Glucose 6-phosphate <=> D-Fructose 6-phosphate (R13199, EC 5.3.1.9). Catalysed by glucose-6-phosphate isomerase: pgi.
  D-Glucose 1-phosphate <=> D-Glucose 6-phosphate (R08639, EC 5.4.2.2). Catalysed by phosphoglucomutase: pgm.
  D-Glucose 6-phosphate <=> D-Glucose. ATP + D-Glucose <=> ADP + D-Glucose 6-phosphate (R00299, EC 2.7.1.2). Catalysed by glucokinase: QL104_24005.
  D-Gluconic acid <=> 6-Phospho-D-gluconate. ATP + D-Gluconic acid <=> ADP + 6-Phospho-D-gluconate (R01737, EC 2.7.1.12). Catalysed by gluconokinase: QL104_23805.
  D-Glucose <=> D-Glucono-1,5-lactone. D-Glucose + Ubiquinone <=> D-Glucono-1,5-lactone + Ubiquinol (R06620, EC 1.1.5.2). Catalysed by quinoprotein glucose dehydrogenase: QL104_25090.
  D-Glucose 6-phosphate <=> D-Fructose 6-phosphate (R00771, EC 5.3.1.9). Catalysed by glucose-6-phosphate isomerase: pgi.
  1D-myo-Inositol 3-phosphate <=> myo-Inositol. 1D-myo-Inositol 3-phosphate + H2O <=> myo-Inositol + Orthophosphate (R01187, EC 3.1.3.25). Catalysed by myo-inositol-1(or 4)-monophosphatase: suhB (QL104_25425).
  myo-Inositol <=> 2,4,6/3,5-Pentahydroxycyclohexanone. myo-Inositol + NAD+ <=> 2,4,6/3,5-Pentahydroxycyclohexanone + NADH + H+ (R01183, EC 1.1.1.18). Catalysed by myo-inositol 2-dehydrogenase / D-chiro-inositol 1-dehydrogenase: QL104_17780.
  Starch <=> D-Glucose 1-phosphate. Starch + Orthophosphate <=> Amylose + D-Glucose 1-phosphate (R02111, EC 2.4.1.1). Catalysed by glycogen phosphorylase: QL104_01995; 4-alpha-glucanotransferase: malQ (QL104_16740).
  Starch <=> Maltose + Dextrin. Starch <=> Dextrin + Maltose (R02112, EC 3.2.1.1). Catalysed by maltose alpha-D-glucosyltransferase / alpha-amylase: treS (QL104_16780).
  Maltodextrin <=> Maltose. Maltodextrin + H2O <=> Maltose (R11262, EC 3.2.1.1). Catalysed by maltose alpha-D-glucosyltransferase / alpha-amylase: treS.
  L-Homoserine <=> O-Succinyl-L-homoserine. Succinyl-CoA + L-Homoserine <=> CoA + O-Succinyl-L-homoserine (R01777, EC 2.3.1.46). Catalysed by homoserine O-acetyltransferase/O-succinyltransferase: QL104_29545.
  Succinate <=> Succinyl-CoA. ATP + Succinate + CoA <=> ADP + Orthophosphate + Succinyl-CoA (R00405, EC 6.2.1.5). Catalysed by succinyl-CoA synthetase alpha subunit: sucD (QL104_08980); succinyl-CoA synthetase beta subunit: sucC (QL104_08975).
  Succinate <=> Fumarate. Quinone + Succinate <=> Hydroquinone + Fumarate (R02164, EC 1.3.5.1). Catalysed by succinate dehydrogenase flavoprotein subunit: sdhA (QL104_08950); succinate dehydrogenase iron-sulfur subunit: QL104_08955; succinate dehydrogenase cytochrome b subunit: sdhC (QL104_08940); succinate dehydrogenase membrane anchor subunit: sdhD (QL104_08945).
  Succinate <=> Succinyl-CoA. Succinyl-CoA + Acetate <=> Acetyl-CoA + Succinate (R10343, EC 2.8.3.18). Catalysed by succinyl-CoA:acetate CoA-transferase: QL104_00600.
  L-Threonine <=> Glycine. L-Threonine <=> Glycine + Acetaldehyde (R00751, EC 4.1.2.48). Catalysed by threonine aldolase: ltaE (QL104_23375), QL104_29020.
  L-Threonine <=> 2-Oxobutanoate. L-Threonine <=> 2-Oxobutanoate + Ammonia (R00996, EC 4.3.1.19). Catalysed by threonine dehydratase: ilvA.
  beta-Citronellol <=> (R)-(+)-Citronellal. beta-Citronellol + NAD+ <=> (R)-(+)-Citronellal + NADH + H+ (R10125, EC 1.1.1.-). Catalysed by citronellol/citronellal dehydrogenase: QL104_21720.
  Penicillin <=> 6-Aminopenicillanate. Penicillin + H2O <=> Carboxylate + 6-Aminopenicillanate (R02170, EC 3.5.1.11). Catalysed by penicillin G amidase: QL104_29920.
  Fe-coproporphyrin III <=> Coproporphyrin III. Fe-coproporphyrin III + 2 H+ <=> Coproporphyrin III + Fe2+ (R11329, EC 4.99.1.9). Catalysed by protoporphyrin/coproporphyrin ferrochelatase: hemH.
  Aminofructose 6-phosphate <=> Iminoerythrose 4-phosphate. Aminofructose 6-phosphate + D-Ribose 5-phosphate <=> Iminoerythrose 4-phosphate + Sedoheptulose 7-phosphate (R06590, EC 2.2.1.1). Catalysed by transketolase: tkt.
  AMP <=> ADP. ATP + AMP <=> 2 ADP (R00127, EC 2.7.4.3). Catalysed by adenylate kinase: adk (QL104_05705).
  IMP <=> 1-(5'-Phosphoribosyl)-5-formamido-4-imidazolecarboxamide. IMP + H2O <=> 1-(5'-Phosphoribosyl)-5-formamido-4-imidazolecarboxamide (R01127, EC 3.5.4.10). Catalysed by phosphoribosylaminoimidazolecarboxamide formyltransferase / IMP cyclohydrolase: purH (QL104_03320).
  IMP <=> Xanthosine 5'-phosphate. IMP + NAD+ + H2O <=> Xanthosine 5'-phosphate + NADH + H+ (R01130, EC 1.1.1.205). Catalysed by IMP dehydrogenase: guaB (QL104_25285).
  Xanthosine 5'-phosphate <=> Xanthine. Xanthosine 5'-phosphate + Diphosphate <=> Xanthine + 5-Phospho-alpha-D-ribose 1-diphosphate (R02142, EC 2.4.2.22, 2.4.2.8). Catalysed by hypoxanthine phosphoribosyltransferase: QL104_26200; xanthine phosphoribosyltransferase: QL104_30525.
  Xanthosine 5'-phosphate <=> Xanthosine. Xanthosine 5'-phosphate + H2O <=> Xanthosine + Orthophosphate (R02719, EC 3.1.3.5). Catalysed by 5'-nucleotidase: QL104_22110; 5'/3'-nucleotidase: surE (QL104_05985).
  Xanthosine <=> Xanthine. Xanthosine + Orthophosphate <=> Xanthine + alpha-D-Ribose 1-phosphate (R02297, EC 2.4.2.1). Catalysed by purine/pyrimidine-nucleoside phosphorylase: QL104_21750.
  L-Asparagine <=> L-Aspartate. L-Asparagine + H2O <=> L-Aspartate + Ammonia (R00485, EC 3.5.1.1, 3.5.1.38). Catalysed by L-asparaginase: QL104_31110; glutamin-(asparagin-)ase: QL104_11025.
  Sulfate <=> Adenylyl sulfate. ATP + Sulfate <=> Diphosphate + Adenylyl sulfate (R00529, EC 2.7.7.4). Catalysed by bifunctional enzyme CysN/CysC: cysN (QL104_04730); sulfate adenylyltransferase subunit 2: cysD (QL104_04725).
  L-Asparagine <=> L-Aspartate. ATP + L-Aspartate + L-Glutamine + H2O <=> AMP + Diphosphate + L-Asparagine + L-Glutamate (R00578, EC 6.3.5.4). Catalysed by asparagine synthase (glutamine-hydrolysing): asnB (QL104_15620), asnB (QL104_22325), QL104_22480.
  N-Acetylornithine <=> L-Ornithine. N-Acetylornithine + H2O <=> Acetate + L-Ornithine (R00669, EC 3.5.1.16). Catalysed by acetylornithine deacetylase: argE (QL104_18800), argE (QL104_30035).
  Ethanol <=> Acetaldehyde. Ethanol + NADP+ <=> Acetaldehyde + NADPH + H+ (R00746, EC 1.1.1.2). Catalysed by alcohol dehydrogenase (NADP+): QL104_09535.
  Ethanol <=> Acetaldehyde. Ethanol + NAD+ <=> Acetaldehyde + NADH + H+ (R00754, EC 1.1.1.1). Catalysed by S-(hydroxymethyl)glutathione dehydrogenase / alcohol dehydrogenase: QL104_05965, QL104_13350; alcohol dehydrogenase, propanol-preferring: QL104_01690; alcohol dehydrogenase: yiaY (QL104_07145).
  5-Phosphoribosylamine <=> 5-Phospho-alpha-D-ribose 1-diphosphate. 5-Phosphoribosylamine + Diphosphate + L-Glutamate <=> L-Glutamine + 5-Phospho-alpha-D-ribose 1-diphosphate + H2O (R01072, EC 2.4.2.14). Catalysed by amidophosphoribosyltransferase: purF (QL104_10920).
  L-Leucine <=> 4-Methyl-2-oxopentanoate. L-Leucine + H2O + NAD+ <=> 4-Methyl-2-oxopentanoate + Ammonia + NADH + H+ (R01088, EC 1.4.1.9). Catalysed by leucine dehydrogenase: QL104_04910.
  L-Leucine <=> 4-Methyl-2-oxopentanoate. L-Leucine + 2-Oxoglutarate <=> 4-Methyl-2-oxopentanoate + L-Glutamate (R01090, EC 2.6.1.42). Catalysed by branched-chain amino acid aminotransferase: QL104_13305.
  Butanoyl-CoA <=> Crotonoyl-CoA. Butanoyl-CoA + NAD+ <=> Crotonoyl-CoA + NADH + H+ (R01171, EC 1.3.1.44). Catalysed by enoyl-[acyl-carrier protein] reductase / trans-2-enoyl-CoA reductase (NAD+): QL104_17160.
  Butanoyl-CoA <=> Crotonoyl-CoA. Butanoyl-CoA + FAD <=> FADH2 + Crotonoyl-CoA (R01175, EC 1.3.8.1, 1.3.8.7). Catalysed by butyryl-CoA dehydrogenase: QL104_16145; acyl-CoA dehydrogenase: QL104_10005, QL104_17245, QL104_20600.
  beta-D-Glucose <=> beta-D-Glucose 6-phosphate. ATP + beta-D-Glucose <=> ADP + beta-D-Glucose 6-phosphate (R01600, EC 2.7.1.2). Catalysed by glucokinase: QL104_24005.
  Apo-[acyl-carrier protein] <=> Acyl-carrier protein. CoA + Apo-[acyl-carrier protein] <=> Adenosine 3',5'-bisphosphate + Acyl-carrier protein (R01625, EC 2.7.8.7). Catalysed by enterobactin synthetase component D / holo-[acyl-carrier protein] synthase: QL104_23180.
  alpha-D-Glucose <=> alpha-D-Glucose 6-phosphate. ATP + alpha-D-Glucose <=> ADP + alpha-D-Glucose 6-phosphate (R01786, EC 2.7.1.2). Catalysed by glucokinase: QL104_24005.
  (S)-3-Hydroxybutanoyl-CoA <=> Acetoacetyl-CoA. (S)-3-Hydroxybutanoyl-CoA + NAD+ <=> Acetoacetyl-CoA + NADH + H+ (R01975, EC 1.1.1.35). Catalysed by 3-hydroxyacyl-CoA dehydrogenase / enoyl-CoA hydratase / 3-hydroxybutyryl-CoA epimerase: QL104_09620; 3-hydroxyacyl-CoA dehydrogenase / enoyl-CoA hydratase / 3-hydroxybutyryl-CoA epimerase / enoyl-CoA isomerase: fadB (QL104_10235).
  N-Acetylornithine <=> N-Acetyl-L-glutamate 5-semialdehyde. N-Acetylornithine + 2-Oxoglutarate <=> N-Acetyl-L-glutamate 5-semialdehyde + L-Glutamate (R02283, EC 2.6.1.11). Catalysed by acetylornithine/N-succinyldiaminopimelate aminotransferase: QL104_12955, QL104_28745.
  Prunasin <=> Mandelonitrile. Prunasin + H2O <=> Mandelonitrile + D-Glucose (R02558, EC 3.2.1.21). Catalysed by beta-glucosidase: bglX.
  (R,R)-Butane-2,3-diol <=> (R)-Acetoin. (R,R)-Butane-2,3-diol + NAD+ <=> (R)-Acetoin + NADH + H+ (R02946, EC 1.1.1.4). Catalysed by (R,R)-butanediol dehydrogenase / meso-butanediol dehydrogenase / diacetyl reductase: QL104_11470, QL104_17890.
  Prunasin <=> Amygdalin. Prunasin + D-Glucose <=> Amygdalin + H2O (R02985, EC 3.2.1.21). Catalysed by beta-glucosidase: bglX.
  (S)-3-Hydroxybutanoyl-CoA <=> Crotonoyl-CoA. (S)-3-Hydroxybutanoyl-CoA <=> Crotonoyl-CoA + H2O (R03026, EC 4.2.1.17). Catalysed by enoyl-CoA hydratase: QL104_16140; 3-hydroxyacyl-CoA dehydrogenase / enoyl-CoA hydratase / 3-hydroxybutyryl-CoA epimerase: QL104_09620; 3-hydroxyacyl-CoA dehydrogenase / enoyl-CoA hydratase / 3-hydroxybutyryl-CoA epimerase / enoyl-CoA isomerase: fadB.
  (S)-2-Methylbutanoyl-CoA <=> 2-Methylbut-2-enoyl-CoA. (S)-2-Methylbutanoyl-CoA + Acceptor <=> 2-Methylbut-2-enoyl-CoA + Reduced acceptor (R03172, EC 1.3.8.1, 1.3.8.7). Catalysed by butyryl-CoA dehydrogenase: QL104_16145; acyl-CoA dehydrogenase: QL104_10005, QL104_17245, QL104_20600.
  Links (S)-2-Methylbutanoyl-CoA and CoA. (S)-2-Methylbutanoyl-CoA + Enzyme N6-(dihydrolipoyl)lysine <=> CoA + [Dihydrolipoyllysine-residue (2-methylpropanoyl)transferase] S-(2-methylbutanoyl)dihydrolipoyllysine (R03174, EC 2.3.1.168). Catalysed by 2-oxoisovalerate dehydrogenase E2 component (dihydrolipoyl transacylase): QL104_13315.
  5-Phosphoribosylamine <=> 5'-Phosphoribosylglycinamide. ATP + 5-Phosphoribosylamine + Glycine <=> ADP + Orthophosphate + 5'-Phosphoribosylglycinamide (R04144, EC 6.3.4.13). Catalysed by phosphoribosylamine---glycine ligase: purD (QL104_03315).
  5'-Phosphoribosylglycinamide <=> 5'-Phosphoribosyl-N-formylglycinamide. 10-Formyltetrahydrofolate + 5'-Phosphoribosylglycinamide <=> Tetrahydrofolate + 5'-Phosphoribosyl-N-formylglycinamide (R04325, EC 2.1.2.2). Catalysed by phosphoribosylglycinamide formyltransferase 1: purN (QL104_23020).
  5'-Phosphoribosyl-N-formylglycinamide <=> 2-(Formamido)-N1-(5'-phosphoribosyl)acetamidine. ATP + 5'-Phosphoribosyl-N-formylglycinamide + L-Glutamine + H2O <=> ADP + Orthophosphate + 2-(Formamido)-N1-(5'-phosphoribosyl)acetamidine + L-Glutamate (R04463, EC 6.3.5.3). Catalysed by phosphoribosylformylglycinamidine synthase: purL (QL104_05360).
  2-(Formamido)-N1-(5'-phosphoribosyl)acetamidine <=> Aminoimidazole ribotide. ATP + 2-(Formamido)-N1-(5'-phosphoribosyl)acetamidine <=> ADP + Orthophosphate + Aminoimidazole ribotide (R04208, EC 6.3.3.1). Catalysed by phosphoribosylformylglycinamidine cyclo-ligase: purM (QL104_23015).
  Aminoimidazole ribotide <=> 5-Carboxyamino-1-(5-phospho-D-ribosyl)imidazole. ATP + Aminoimidazole ribotide + HCO3- <=> ADP + Orthophosphate + 5-Carboxyamino-1-(5-phospho-D-ribosyl)imidazole (R07404, EC 6.3.4.18). Catalysed by 5-(carboxyamino)imidazole ribonucleotide synthase: QL104_30990.
  5-Carboxyamino-1-(5-phospho-D-ribosyl)imidazole <=> 1-(5-Phospho-D-ribosyl)-5-amino-4-imidazolecarboxylate (R07405, EC 5.4.99.18). Catalysed by 5-(carboxyamino)imidazole ribonucleotide mutase: purE (QL104_30995).
  1-(5-Phospho-D-ribosyl)-5-amino-4-imidazolecarboxylate <=> 1-(5'-Phosphoribosyl)-5-amino-4-(N-succinocarboxamide)-imidazole. ATP + 1-(5-Phospho-D-ribosyl)-5-amino-4-imidazolecarboxylate + L-Aspartate <=> ADP + Orthophosphate + 1-(5'-Phosphoribosyl)-5-amino-4-(N-succinocarboxamide)-imidazole (R04591, EC 6.3.2.6). Catalysed by phosphoribosylaminoimidazole-succinocarboxamide synthase: QL104_07425.
  1-(5'-Phosphoribosyl)-5-amino-4-(N-succinocarboxamide)-imidazole <=> 1-(5'-Phosphoribosyl)-5-amino-4-imidazolecarboxamide. 1-(5'-Phosphoribosyl)-5-amino-4-(N-succinocarboxamide)-imidazole <=> Fumarate + 1-(5'-Phosphoribosyl)-5-amino-4-imidazolecarboxamide (R04559, EC 4.3.2.2). Catalysed by adenylosuccinate lyase: purB (QL104_20435).
  1-(5'-Phosphoribosyl)-5-amino-4-imidazolecarboxamide <=> 1-(5'-Phosphoribosyl)-5-formamido-4-imidazolecarboxamide. 10-Formyltetrahydrofolate + 1-(5'-Phosphoribosyl)-5-amino-4-imidazolecarboxamide <=> Tetrahydrofolate + 1-(5'-Phosphoribosyl)-5-formamido-4-imidazolecarboxamide (R04560, EC 2.1.2.3). Catalysed by phosphoribosylaminoimidazolecarboxamide formyltransferase / IMP cyclohydrolase: purH.
  5'-Phosphoribosylglycinamide <=> 5'-Phosphoribosyl-N-formylglycinamide. Formate + ATP + 5'-Phosphoribosylglycinamide <=> ADP + Orthophosphate + 5'-Phosphoribosyl-N-formylglycinamide (R06974, EC 6.3.1.21). Catalysed by phosphoribosylglycinamide formyltransferase 2: purT (QL104_05425).
  (2S,3S)-3-Hydroxy-2-methylbutanoyl-CoA <=> 2-Methylacetoacetyl-CoA. (2S,3S)-3-Hydroxy-2-methylbutanoyl-CoA + NAD+ <=> 2-Methylacetoacetyl-CoA + NADH + H+ (R04203, EC 1.1.1.35). Catalysed by 3-hydroxyacyl-CoA dehydrogenase / enoyl-CoA hydratase / 3-hydroxybutyryl-CoA epimerase: QL104_09620; 3-hydroxyacyl-CoA dehydrogenase / enoyl-CoA hydratase / 3-hydroxybutyryl-CoA epimerase / enoyl-CoA isomerase: fadB.
  (2S,3S)-3-Hydroxy-2-methylbutanoyl-CoA <=> 2-Methylbut-2-enoyl-CoA. (2S,3S)-3-Hydroxy-2-methylbutanoyl-CoA <=> 2-Methylbut-2-enoyl-CoA + H2O (R04204, EC 4.2.1.17). Catalysed by enoyl-CoA hydratase: QL104_16140; 3-hydroxyacyl-CoA dehydrogenase / enoyl-CoA hydratase / 3-hydroxybutyryl-CoA epimerase: QL104_09620; 3-hydroxyacyl-CoA dehydrogenase / enoyl-CoA hydratase / 3-hydroxybutyryl-CoA epimerase / enoyl-CoA isomerase: fadB.
  2-Octaprenyl-6-methoxy-1,4-benzoquinone <=> 2-Octaprenyl-3-methyl-6-methoxy-1,4-benzoquinone. 2-Octaprenyl-6-methoxy-1,4-benzoquinone + S-Adenosyl-L-methionine <=> 2-Octaprenyl-3-methyl-6-methoxy-1,4-benzoquinone + S-Adenosyl-L-homocysteine (R04990). Catalysed by demethylmenaquinone methyltransferase / 2-methoxy-6-polyprenyl-1,4-benzoquinol methylase: ubiE.
  Ethanol <=> Acetaldehyde. Ethanol + 2 Ferricytochrome c <=> 2 Ferrocytochrome c + Acetaldehyde + 2 H+ (R05198, EC 1.1.2.8). Catalysed by alcohol dehydrogenase (cytochrome c): exaA (QL104_11660), pedH (QL104_11685).
  2-Octaprenyl-3-methyl-5-hydroxy-6-methoxy-1,4-benzoquinone <=> Ubiquinone-8. 2-Octaprenyl-3-methyl-5-hydroxy-6-methoxy-1,4-benzoquinone + S-Adenosyl-L-methionine <=> Ubiquinone-8 + S-Adenosyl-L-homocysteine (R05614, EC 2.1.1.64). Catalysed by 2-polyprenyl-6-hydroxyphenyl methylase / 3-demethylubiquinone-9 3-methyltransferase: ubiG.
  Ethanol <=> Acetaldehyde. Ethanol + Ubiquinone <=> Acetaldehyde + Ubiquinol (R09479, EC 1.1.5.5). Catalysed by alcohol dehydrogenase (quinone), cytochrome c subunit: QL104_00300.
  meso-2,3-Butanediol <=> (S)-Acetoin. meso-2,3-Butanediol + NAD+ <=> (S)-Acetoin + NADH + H+ (R10504, EC 1.1.1.-). Catalysed by (R,R)-butanediol dehydrogenase / meso-butanediol dehydrogenase / diacetyl reductase: QL104_11470, QL104_17890.
  Tabtoxinine-beta-lactam <=> N1-Acetyl-tabtoxinine-beta-lactam. Acetyl-CoA + Tabtoxinine-beta-lactam <=> CoA + N1-Acetyl-tabtoxinine-beta-lactam (R10893, EC 2.3.1.-). Catalysed by acetyltransferase: QL104_03140.
  Dihydro-heme d1 <=> Heme d1. Dihydro-heme d1 + Acceptor <=> Heme d1 + Reduced acceptor (R12698). Catalysed by dihydro-heme d1 dehydrogenase: QL104_14255.
  UDP-glucose <=> D-Glucose 1-phosphate. UTP + D-Glucose 1-phosphate <=> Diphosphate + UDP-glucose (R00289, EC 2.7.7.9). Catalysed by UTP--glucose-1-phosphate uridylyltransferase: galU (QL104_18060).
  D-Fructose <=> D-Fructose 6-phosphate. ATP + D-Fructose <=> ADP + D-Fructose 6-phosphate (R00760, EC 2.7.1.4). Catalysed by fructokinase: QL104_16170.
  (S)-3-Methyl-2-oxopentanoic acid + Enzyme N6-(lipoyl)lysine <=> [Dihydrolipoyllysine-residue (2-methylpropanoyl)transferase] S-(2-methylbutanoyl)dihydrolipoyllysine + CO2 (R04225, EC 1.2.4.4). Catalysed by 2-oxoisovalerate dehydrogenase E1 component subunit alpha: QL104_13325; 2-oxoisovalerate dehydrogenase E1 component subunit beta: QL104_13320.
  Enzyme N6-(dihydrolipoyl)lysine + NAD+ <=> Enzyme N6-(lipoyl)lysine + NADH + H+ (R07618, EC 1.8.1.4). Catalysed by dihydrolipoyl dehydrogenase: lpdA.

[Other genes on the map]
  glpE (QL104_28610): thiosulfate sulfurtransferase GlpE [K02439; EC 2.8.1.1]
  plsX (QL104_09420): phosphate acyltransferase PlsX [K03621; EC 2.3.1.274]
  QL104_15490: SidA/IucD/PvdA family monooxygenase [K10531; EC 1.14.13.195, 1.14.13.196]
  QL104_21210: SidA/IucD/PvdA family monooxygenase [K10531; EC 1.14.13.195, 1.14.13.196]
  aguB (QL104_01585): N-carbamoylputrescine amidase [K12251; EC 3.5.1.53]
  aguB (QL104_12825): N-carbamoylputrescine amidase [K12251; EC 3.5.1.53]
  QL104_14400: SCP2 sterol-binding domain-containing protein [K24843]

[Modules complete in this genome]
  Valine/isoleucine biosynthesis, pyruvate => valine / 2-oxobutanoate => isoleucine (M00019)
  Cysteine biosynthesis, serine => cysteine (M00021)
  Shikimate pathway, phosphoenolpyruvate + erythrose-4P => chorismate (M00022)
  Tryptophan biosynthesis, chorismate => tryptophan (M00023)
  Phenylalanine biosynthesis, chorismate => phenylpyruvate => phenylalanine (M00024)
  Riboflavin biosynthesis, plants and bacteria, GTP => riboflavin/FMN/FAD (M00125)
  C10-C20 isoprenoid biosynthesis, bacteria (M00364)
  Histidine biosynthesis, PRPP => histidine (M00026)
  Tyrosine biosynthesis, chorismate => arogenate => tyrosine (M00040)
  Ubiquinone biosynthesis, prokaryotes, chorismate (+ polyprenyl-PP) => ubiquinol (M00117)
  Pantothenate biosynthesis, valine/L-aspartate => pantothenate (M00119)
  Threonine biosynthesis, aspartate => homoserine => threonine (M00018)
  Heme biosynthesis, plants and bacteria, glutamate => heme (M00121)
  C5 isoprenoid biosynthesis, non-mevalonate pathway (M00096)
  Leucine biosynthesis, 2-oxoisovalerate => 2-oxoisocaproate (M00432)
  Siroheme biosynthesis, glutamyl-tRNA => siroheme (M00846)
  Pyrrolnitrin biosynthesis, tryptophan => pyrrolnitrin (M00790)
  dTDP-L-Rha biosynthesis, Glc-1P => dTDP-L-Rha (M00793)
  Ubiquinone biosynthesis, O2-independent, prokaryotes, chorismate (+ polyprenyl-PP) => ubiquinol (M00989)

[Related pathways]
  Glycolysis / Gluconeogenesis; Citrate cycle (TCA cycle); Pentose phosphate pathway; Ascorbate and aldarate metabolism; Ubiquinone and other terpenoid-quinone biosynthesis; Arginine biosynthesis; Purine metabolism; Alanine, aspartate and glutamate metabolism; Glycine, serine and threonine metabolism; Monobactam biosynthesis; Cysteine and methionine metabolism; Valine, leucine and isoleucine degradation; Valine, leucine and isoleucine biosynthesis; Lysine biosynthesis; Carbapenem biosynthesis; Prodigiosin biosynthesis; Histidine metabolism; Tryptophan metabolism; Phenylalanine, tyrosine and tryptophan biosynthesis; Novobiocin biosynthesis; Staurosporine biosynthesis; Phenazine biosynthesis; Phosphonate and phosphinate metabolism; Cyanoamino acid metabolism; Starch and sucrose metabolism; Streptomycin biosynthesis; Polyketide sugar unit biosynthesis; Acarbose and validamycin biosynthesis; Glycerophospholipid metabolism; alpha-Linolenic acid metabolism; Glyoxylate and dicarboxylate metabolism; Butanoate metabolism; Riboflavin metabolism; Pantothenate and CoA biosynthesis; Porphyrin metabolism; Terpenoid backbone biosynthesis; Biosynthesis of various plant secondary metabolites; Biosynthesis of vancomycin group antibiotics; Biosynthesis of enediyne antibiotics
